# Viral life cycle - HIV-1 - Streptomyces sp. 769
KEGG pathway stre03250
Organism: Streptomyces sp. 769 (Prokaryotes > Bacteria > Actinomycetota > Streptomyces)
Derived from the reference map by orthology, which does not show that the pathway is active here.
Class: Genetic Information Processing > Information processing in viruses

## Genes
  GZL_04695: Peptidylprolyl isomerase [K03767; EC 5.2.1.8]
